Tetracycline biosynthesis in Shewanella sp. (strain MR-7)
Subsystem of Path2Models BMID000000141983, a genome-scale metabolic model of Shewanella sp. (strain MR-7). It holds 1 reaction and 1 gene.
The model assigns no subsystems; reactions are grouped by the KEGG pathway of their KEGG reaction, so a group may be only a fragment of its pathway. Arrows are two-way because the pipeline did not curate directions.

1. Acetyl-CoA:carbon-dioxide ligase (ADP-forming) (MNXR358_i), EC 6.4.1.2
   H(+) + malonyl-CoA(5-) + ADP + phosphate ⇌ acetyl-CoA(4-) + ATP + bicarbonate  (intracellular)
   Genes: Shewmr7_3521